Pathway: ABC transporters - Shewanella sp. MTB7
KEGG pathway shem02010
Organism: Shewanella sp. MTB7 (Prokaryotes > Bacteria > other Gammaproteobacteria > Shewanella)
Projected from a reference pathway through KEGG orthologs, so not all of it need apply to this organism.
Only part of this genome's gene assignments is listed here.
Class: Environmental Information Processing > Membrane transport

## Interactions and regulation (reference wiring, genes placed by orthology)
  Key: -> activation, -| inhibition, => induced expression, =| repressed expression, --- binding, -+- dissociation, ..> indirect effect, -/- lost interaction, ... state change.
  Orthophosphate is linked to pstA (relation type not given)
  Orthophosphoric monoester is linked to the complex of HWQ47_15475 [phnC] + HWQ47_15480 [phnD] (relation type not given)
  Spermidine/Putrescine is linked to HWQ47_13335 [potD] (relation type not given)
  Putrescine is linked to HWQ47_07015 [potI] (relation type not given)
  Lipopolysaccharide is linked to the complex of lptB + lptG + lptF (relation type not given)
  Heme is linked to the complex of ccmA + ccmB (relation type not given)
  Betaine/Choline/L-Proline is linked to HWQ47_16200 [proW] (relation type not given)
  Phospholipid is linked to the complex of mlaE + HWQ47_23940 [mlaC] + mlaD (relation type not given)
  Vitamin B12 is linked to HWQ47_04825 [btuF] (relation type not given)
  AI-2/D-Ribose/D-Xylose is linked to rbsB (relation type not given)

## Genes
  HWQ47_16200: proline/glycine betaine ABC transporter permease [K02001]
  pstA (HWQ47_17745): phosphate transport system permease protein [K02038]
  pstA (HWQ47_27590): phosphate transport system permease protein [K02038]
  HWQ47_15475: ATP-binding cassette domain-containing protein [K02041; EC 7.3.2.2]
  HWQ47_15480: putative selenate ABC transporter substrate-binding protein [K02044]
  mlaE (HWQ47_23950): phospholipid/cholesterol/gamma-HCH transport system permease protein [K02066]
  mlaD (HWQ47_23945): phospholipid/cholesterol/gamma-HCH transport system substrate-binding protein [K02067]
  ccmA (HWQ47_26150): heme exporter protein A [K02193; EC 7.6.2.5]
  ccmB (HWQ47_26155): heme exporter protein B [K02194]
  ccmD (HWQ47_26165): heme exporter protein D [K02196]
  rbsD (HWQ47_04690): D-ribose pyranase [K06726; EC 5.4.99.62]
  HWQ47_04825: cobalamin-binding protein [K06858]
  lptB (HWQ47_23985): lipopolysaccharide export system ATP-binding protein [K06861; EC 7.5.2.5]
  lptF (HWQ47_06725): lipopolysaccharide export system permease protein [K07091]
  HWQ47_23940: ABC transporter substrate-binding protein [K07323]
  ftsX (HWQ47_25535): cell division transport system permease protein [K09811]
  ftsE (HWQ47_25540): cell division transport system ATP-binding protein [K09812]
  rbsB (HWQ47_04705): ribose transport system substrate-binding protein [K10439]
  HWQ47_13335: extracellular solute-binding protein [K11069]
  HWQ47_07015: ABC transporter permease subunit [K11074]
  msbA (HWQ47_16400): lipid A export permease/ATP-binding protein MsbA [K11085; EC 7.5.2.6]
  lptG (HWQ47_06730): lipopolysaccharide export system permease protein [K11720]
  cydC (HWQ47_04030): ATP-binding cassette, subfamily C, bacterial CydC [K16012]
  cydD (HWQ47_04025): ATP-binding cassette, subfamily C, bacterial CydD [K16013]
  HWQ47_17340: ATP-binding cassette domain-containing protein [K19230]
